Microcystis_aeruginosa_TAIHU98_net_KBase_model (jackmeersman/ComputationalBiologyResearch): Reactions with no subsystem (part 2 of 3)
Organism: Microcystis aeruginosa TAIHU98
330 reactions and 326 genes.

- NADPH + H+ + 11-methyl-3-oxo-dodecanoyl-ACP <-> NADP + 11-methyl-3-hydroxy-dodecanoyl-ACP in the cytosol_0. 11-methyl-3-oxo-dodecanoyl-ACP:NADP+ oxidoreductase (EC 1.1.1.0), encoded by kb|g.24499.CDS.490 or kb|g.24499.CDS.587 or kb|g.24499.CDS.1628 or kb|g.24499.CDS.4378 or kb|g.24499.CDS.2801.
- 11-methyl-3-hydroxy-dodecanoyl-ACP -> 11-methyl-trans-dodec-2-enoyl-ACP + H2O in the cytosol_0. 11-methyl-3-hydroxy-dodecanoyl-ACP hydro-lyase (EC 4.2.1.0), encoded by unknown gene.
- NADH + H+ + 11-methyl-trans-dodec-2-enoyl-ACP -> NAD + 11-methyl-dodecanoyl-ACP in the cytosol_0. 11-methyl-trans-dodec-2-enoyl-ACP:NAD+ oxidoreductase (A-specific) (EC 1.3.1.0), encoded by kb|g.24499.CDS.4975.
- Malonyl-acyl-carrierprotein- + 11-methyl-dodecanoyl-ACP -> CO2 + ACP + 13-methyl-3-oxo-tetra-decanoyl-ACP in the cytosol_0. 11-methyl-dodecanoyl-ACP:malonyl-[acyl-carrier-protein] C-acyltransferase (decarboxylating) (EC 2.3.1.0), encoded by (kb|g.24499.CDS.108) and (kb|g.24499.CDS.1373 or kb|g.24499.CDS.2473).
- NADPH + H+ + 13-methyl-3-oxo-tetra-decanoyl-ACP <-> NADP + 13-methyl-3-hydroxy-tetra-decanoyl-ACP in the cytosol_0. 13-methyl-3-oxo-tetra-decanoyl-ACP:NADP+ oxidoreductase (EC 1.1.1.0), encoded by kb|g.24499.CDS.4378 or kb|g.24499.CDS.2801 or kb|g.24499.CDS.490 or kb|g.24499.CDS.587 or kb|g.24499.CDS.1628.
- 13-methyl-3-hydroxy-tetra-decanoyl-ACP -> H2O + 13-methyl-trans-tetra-dec-2-enoyl-ACP in the cytosol_0. 13-methyl-3-hydroxy-tetra-decanoyl-ACP hydro-lyase (EC 4.2.1.0), encoded by unknown gene.
- NADH + H+ + 13-methyl-trans-tetra-dec-2-enoyl-ACP -> NAD + 13-methyl-tetra-decanoyl-ACP in the cytosol_0. 13-methyl-trans-tetra-dec-2-enoyl-ACP:NAD+ oxidoreductase (A-specific) (EC 1.3.1.0), encoded by kb|g.24499.CDS.4975.
- Malonyl-acyl-carrierprotein- + 13-methyl-tetra-decanoyl-ACP -> CO2 + ACP + 15-methyl-3-oxo-hexa-decanoyl-ACP in the cytosol_0. 13-methyl-tetra-decanoyl-ACP:malonyl-[acyl-carrier-protein] C-acyltransferase (decarboxylating) (EC 2.3.1.0), encoded by (kb|g.24499.CDS.2473 or kb|g.24499.CDS.1373) and (kb|g.24499.CDS.108).
- NADPH + H+ + 15-methyl-3-oxo-hexa-decanoyl-ACP <-> NADP + 15-methyl-3-hydroxy-hexa-decanoyl-ACP in the cytosol_0. 15-methyl-3-oxo-hexa-decanoyl-ACP:NADP+ oxidoreductase (EC 1.1.1.0), encoded by kb|g.24499.CDS.490 or kb|g.24499.CDS.1628 or kb|g.24499.CDS.587 or kb|g.24499.CDS.4378 or kb|g.24499.CDS.2801.
- 15-methyl-3-hydroxy-hexa-decanoyl-ACP -> 15-methyl-trans-hexa-dec-2-enoyl-ACP + H2O in the cytosol_0. 15-methyl-3-hydroxy-hexa-decanoyl-ACP hydro-lyase (EC 4.2.1.0), encoded by unknown gene.
- NADH + H+ + 15-methyl-trans-hexa-dec-2-enoyl-ACP -> NAD + 15-methyl-hexa-decanoyl-ACP in the cytosol_0. 15-methyl-trans-hexa-dec-2-enoyl-ACP:NAD+ oxidoreductase (A-specific) (EC 1.3.1.0), encoded by kb|g.24499.CDS.4975.
- Malonyl-acyl-carrierprotein- + 6-methyl-octanoyl-ACP -> CO2 + ACP + 8-methyl-3-oxo-decanoyl-ACP in the cytosol_0. 6-methyl-octanoyl-ACP:malonyl-[acyl-carrier-protein] C-acyltransferase (decarboxylating) (EC 2.3.1.0), encoded by (kb|g.24499.CDS.108) and (kb|g.24499.CDS.1373 or kb|g.24499.CDS.2473).
- NADPH + H+ + 8-methyl-3-oxo-decanoyl-ACP <-> NADP + 8-methyl-3-hydroxy-decanoyl-ACP in the cytosol_0. 8-methyl-3-oxo-decanoyl-ACP:NADP+ oxidoreductase (EC 1.1.1.0), encoded by kb|g.24499.CDS.4378 or kb|g.24499.CDS.2801 or kb|g.24499.CDS.490 or kb|g.24499.CDS.587 or kb|g.24499.CDS.1628.
- 8-methyl-3-hydroxy-decanoyl-ACP -> 8-methyl-trans-dec-2-enoyl-ACP + H2O in the cytosol_0. 8-methyl-3-hydroxy-decanoyl-ACP hydro-lyase (EC 4.2.1.0), encoded by unknown gene.
- NADH + H+ + 8-methyl-trans-dec-2-enoyl-ACP -> NAD + 8-methyl-decanoyl-ACP in the cytosol_0. 8-methyl-trans-dec-2-enoyl-ACP:NAD+ oxidoreductase (A-specific) (EC 1.3.1.0), encoded by kb|g.24499.CDS.4975.
- Malonyl-acyl-carrierprotein- + 8-methyl-decanoyl-ACP -> CO2 + ACP + 10-methyl-3-oxo-dodecanoyl-ACP in the cytosol_0. 8-methyl-decanoyl-ACP:malonyl-[acyl-carrier-protein] C-acyltransferase (decarboxylating) (EC 2.3.1.0), encoded by (kb|g.24499.CDS.1373 or kb|g.24499.CDS.2473) and (kb|g.24499.CDS.108).
- NADPH + H+ + 10-methyl-3-oxo-dodecanoyl-ACP <-> NADP + 10-methyl-3-hydroxy-dodecanoyl-ACP in the cytosol_0. 10-methyl-3-oxo-dodecanoyl-ACP:NADP+ oxidoreductase (EC 1.1.1.0), encoded by kb|g.24499.CDS.587 or kb|g.24499.CDS.1628 or kb|g.24499.CDS.490 or kb|g.24499.CDS.4378 or kb|g.24499.CDS.2801.
- 10-methyl-3-hydroxy-dodecanoyl-ACP -> H2O + 10-methyl-trans-dodec-2-enoyl-ACP in the cytosol_0. 10-methyl-3-hydroxy-dodecanoyl-ACP hydro-lyase (EC 4.2.1.0), encoded by unknown gene.
- NADH + H+ + 10-methyl-trans-dodec-2-enoyl-ACP -> NAD + 10-methyl-dodecanoyl-ACP in the cytosol_0. 10-methyl-trans-dodec-2-enoyl-ACP:NAD+ oxidoreductase (A-specific) (EC 1.3.1.0), encoded by kb|g.24499.CDS.4975.
- Malonyl-acyl-carrierprotein- + 10-methyl-dodecanoyl-ACP -> CO2 + ACP + 12-methyl-3-oxo-tetra-decanoyl-ACP in the cytosol_0. 10-methyl-dodecanoyl-ACP:malonyl-[acyl-carrier-protein] C-acyltransferase (decarboxylating) (EC 2.3.1.0), encoded by (kb|g.24499.CDS.2473 or kb|g.24499.CDS.1373) and (kb|g.24499.CDS.108).
- NADPH + H+ + 12-methyl-3-oxo-tetra-decanoyl-ACP <-> NADP + 12-methyl-3-hydroxy-tetra-decanoyl-ACP in the cytosol_0. 12-methyl-3-oxo-tetra-decanoyl-ACP:NADP+ oxidoreductase (EC 1.1.1.0), encoded by kb|g.24499.CDS.4378 or kb|g.24499.CDS.2801 or kb|g.24499.CDS.490 or kb|g.24499.CDS.587 or kb|g.24499.CDS.1628.
- 12-methyl-3-hydroxy-tetra-decanoyl-ACP -> H2O + 12-methyl-trans-tetra-dec-2-enoyl-ACP in the cytosol_0. 12-methyl-3-hydroxy-tetra-decanoyl-ACP hydro-lyase (EC 4.2.1.0), encoded by unknown gene.
- NADH + H+ + 12-methyl-trans-tetra-dec-2-enoyl-ACP -> NAD + 12-methyl-tetra-decanoyl-ACP in the cytosol_0. 12-methyl-trans-tetra-dec-2-enoyl-ACP:NAD+ oxidoreductase (A-specific) (EC 1.3.1.0), encoded by kb|g.24499.CDS.4975.
- Malonyl-acyl-carrierprotein- + 12-methyl-tetra-decanoyl-ACP -> CO2 + ACP + 14-methyl-3-oxo-hexa-decanoyl-ACP in the cytosol_0. 12-methyl-tetra-decanoyl-ACP:malonyl-[acyl-carrier-protein] C-acyltransferase (decarboxylating) (EC 2.3.1.0), encoded by (kb|g.24499.CDS.108) and (kb|g.24499.CDS.2473 or kb|g.24499.CDS.1373).
- NADPH + H+ + 14-methyl-3-oxo-hexa-decanoyl-ACP <-> NADP + 14-methyl-3-hydroxy-hexa-decanoyl-ACP in the cytosol_0. 14-methyl-3-oxo-hexa-decanoyl-ACP:NADP+ oxidoreductase (EC 1.1.1.0), encoded by kb|g.24499.CDS.2801 or kb|g.24499.CDS.4378 or kb|g.24499.CDS.490 or kb|g.24499.CDS.1628 or kb|g.24499.CDS.587.
- 14-methyl-3-hydroxy-hexa-decanoyl-ACP -> 14-methyl-trans-hexa-dec-2-enoyl-ACP + H2O in the cytosol_0. 14-methyl-3-hydroxy-hexa-decanoyl-ACP hydro-lyase (EC 4.2.1.0), encoded by unknown gene.
- NADH + H+ + 14-methyl-trans-hexa-dec-2-enoyl-ACP -> NAD + 14-methyl-hexa-decanoyl-ACP in the cytosol_0. 14-methyl-trans-hexa-dec-2-enoyl-ACP:NAD+ oxidoreductase (A-specific) (EC 1.3.1.0), encoded by kb|g.24499.CDS.4975.
- Malonyl-acyl-carrierprotein- + 4-methyl-pentanoyl-ACP -> CO2 + ACP + 6-methyl-3-oxo-heptanoyl-ACP in the cytosol_0. 4-methyl-pentanoyl-ACP:malonyl-[acyl-carrier-protein] C-acyltransferase (decarboxylating) (EC 2.3.1.0), encoded by (kb|g.24499.CDS.108) and (kb|g.24499.CDS.1373 or kb|g.24499.CDS.2473).
- NADPH + H+ + 6-methyl-3-oxo-heptanoyl-ACP <-> NADP + 6-methyl-3-hydroxy-heptanoyl-ACP in the cytosol_0. 6-methyl-3-oxo-heptanoyl-ACP:NADP+ oxidoreductase (EC 1.1.1.0), encoded by kb|g.24499.CDS.2801 or kb|g.24499.CDS.4378 or kb|g.24499.CDS.1628 or kb|g.24499.CDS.587 or kb|g.24499.CDS.490.
- Malonyl-acyl-carrierprotein- + 6-methyl-heptanoyl-ACP -> CO2 + ACP + 8-methyl-3-oxo-nonanoyl-ACP in the cytosol_0. 6-methyl-heptanoyl-ACP:malonyl-[acyl-carrier-protein] C-acyltransferase (decarboxylating) (EC 2.3.1.0), encoded by (kb|g.24499.CDS.1373 or kb|g.24499.CDS.2473) and (kb|g.24499.CDS.108).
- NADPH + H+ + 8-methyl-3-oxo-nonanoyl-ACP <-> NADP + 8-methyl-3-hydroxy-nonanoyl-ACP in the cytosol_0. 8-methyl-3-oxo-nonanoyl-ACP:NADP+ oxidoreductase (EC 1.1.1.0), encoded by kb|g.24499.CDS.4378 or kb|g.24499.CDS.2801 or kb|g.24499.CDS.490 or kb|g.24499.CDS.587 or kb|g.24499.CDS.1628.
- Malonyl-acyl-carrierprotein- + 12-methyl-tridecanoyl-ACP -> CO2 + ACP + 14-methyl-3-oxo-pentadecanoyl-ACP in the cytosol_0. 12-methyl-tridecanoyl-ACP:malonyl-[acyl-carrier-protein] C-acyltransferase (decarboxylating) (EC 2.3.1.0), encoded by (kb|g.24499.CDS.108) and (kb|g.24499.CDS.1373 or kb|g.24499.CDS.2473).
- NADPH + H+ + 14-methyl-3-oxo-pentadecanoyl-ACP <-> NADP + 14-methyl-3-hydroxy-pentadecanoyl-ACP in the cytosol_0. 14-methyl-3-oxo-pentadecanoyl-ACP:NADP+ oxidoreductase (EC 1.1.1.0), encoded by kb|g.24499.CDS.490 or kb|g.24499.CDS.587 or kb|g.24499.CDS.1628 or kb|g.24499.CDS.4378 or kb|g.24499.CDS.2801.
- Malonyl-acyl-carrierprotein- + 5-methyl-hexanoyl-ACP -> CO2 + ACP + 7-methyl-3-oxo-octanoyl-ACP in the cytosol_0. 5-methyl-hexanoyl-ACP:malonyl-[acyl-carrier-protein] C-acyltransferase (decarboxylating) (EC 2.3.1.0), encoded by (kb|g.24499.CDS.108) and (kb|g.24499.CDS.1373 or kb|g.24499.CDS.2473).
- NADPH + H+ + 7-methyl-3-oxo-octanoyl-ACP <-> NADP + 7-methyl-3-hydroxy-octanoyl-ACP in the cytosol_0. 7-methyl-3-oxo-octanoyl-ACP:NADP+ oxidoreductase (EC 1.1.1.0), encoded by kb|g.24499.CDS.2801 or kb|g.24499.CDS.4378 or kb|g.24499.CDS.490 or kb|g.24499.CDS.587 or kb|g.24499.CDS.1628.
- 7-methyl-3-hydroxy-octanoyl-ACP -> 7-methyl-trans-oct-2-enoyl-ACP + H2O in the cytosol_0. 7-methyl-3-hydroxy-octanoyl-ACP hydro-lyase (EC 4.2.1.0), encoded by unknown gene.
- NADH + H+ + 7-methyl-trans-oct-2-enoyl-ACP -> NAD + 7-methyl-octanoyl-ACP in the cytosol_0. 7-methyl-trans-oct-2-enoyl-ACP:NAD+ oxidoreductase (A-specific) (EC 1.3.1.0), encoded by kb|g.24499.CDS.4975.
- Malonyl-acyl-carrierprotein- + 4-methyl-hexanoyl-ACP -> CO2 + ACP + 6-methyl-3-oxo-octanoyl-ACP in the cytosol_0. 4-methyl-hexanoyl-ACP:malonyl-[acyl-carrier-protein] C-acyltransferase (decarboxylating) (EC 2.3.1.0), encoded by (kb|g.24499.CDS.2473 or kb|g.24499.CDS.1373) and (kb|g.24499.CDS.108).
- NADPH + H+ + 6-methyl-3-oxo-octanoyl-ACP <-> NADP + 6-methyl-3-hydroxy-octanoyl-ACP in the cytosol_0. 6-methyl-3-oxo-octanoyl-ACP:NADP+ oxidoreductase (EC 1.1.1.0), encoded by kb|g.24499.CDS.490 or kb|g.24499.CDS.587 or kb|g.24499.CDS.1628 or kb|g.24499.CDS.2801 or kb|g.24499.CDS.4378.
- 6-methyl-3-hydroxy-octanoyl-ACP -> 6-methyl-trans-oct-2-enoyl-ACP + H2O in the cytosol_0. 6-methyl-3-hydroxy-octanoyl-ACP hydro-lyase (EC 4.2.1.0), encoded by unknown gene.
- NADH + H+ + 6-methyl-trans-oct-2-enoyl-ACP -> NAD + 6-methyl-octanoyl-ACP in the cytosol_0. 6-methyl-trans-oct-2-enoyl-ACP:NAD+ oxidoreductase (A-specific) (EC 1.3.1.0), encoded by kb|g.24499.CDS.4975.
- hexadecanoyl-acp + Malonyl-acyl-carrierprotein- -> CO2 + ACP + 3-Oxooctodecanoyl-ACP in the cytosol_0. 3-Oxooctodecanoyl-ACP:malonyl-[acyl-carrier-protein] C-acyltransferase (decarboxylating) (EC 2.3.1.0), encoded by (kb|g.24499.CDS.108) and (kb|g.24499.CDS.2473 or kb|g.24499.CDS.1373).
- NADPH + H+ + 3-Oxooctodecanoyl-ACP <-> NADP + 3-Hydroxyoctodecanoyl-ACP in the cytosol_0. 3-Hydroxyoctodecanoyl-ACP:NADP+ oxidoreductase (EC 1.1.1.0), encoded by kb|g.24499.CDS.490 or kb|g.24499.CDS.1628 or kb|g.24499.CDS.587 or kb|g.24499.CDS.2801 or kb|g.24499.CDS.4378.
- Malonyl-acyl-carrierprotein- + 8-methyl-nonanoyl-ACP -> CO2 + ACP + 10-methyl-3-oxo-undecanoyl-ACP in the cytosol_0. 8-methyl-nonanoyl-ACP:malonyl-[acyl-carrier-protein] C-acyltransferase (decarboxylating) (EC 2.3.1.0), encoded by (kb|g.24499.CDS.1373 or kb|g.24499.CDS.2473) and (kb|g.24499.CDS.108).
- NADPH + H+ + 10-methyl-3-oxo-undecanoyl-ACP <-> NADP + 10-methyl-3-hydroxy-undecanoyl-ACP in the cytosol_0. 10-methyl-3-oxo-undecanoyl-ACP:NADP+ oxidoreductase (EC 1.1.1.0), encoded by kb|g.24499.CDS.490 or kb|g.24499.CDS.1628 or kb|g.24499.CDS.587 or kb|g.24499.CDS.2801 or kb|g.24499.CDS.4378.
- Malonyl-acyl-carrierprotein- + 10-methyl-undecanoyl-ACP -> CO2 + ACP + 12-methyl-3-oxo-tridecanoyl-ACP in the cytosol_0. 10-methyl-undecanoyl-ACP:malonyl-[acyl-carrier-protein] C-acyltransferase (decarboxylating) (EC 2.3.1.0), encoded by (kb|g.24499.CDS.2473 or kb|g.24499.CDS.1373) and (kb|g.24499.CDS.108).
- NADPH + H+ + 12-methyl-3-oxo-tridecanoyl-ACP <-> NADP + 12-methyl-3-hydroxy-tridecanoyl-ACP in the cytosol_0. 12-methyl-3-oxo-tridecanoyl-ACP:NADP+ oxidoreductase (EC 1.1.1.0), encoded by kb|g.24499.CDS.490 or kb|g.24499.CDS.587 or kb|g.24499.CDS.1628 or kb|g.24499.CDS.4378 or kb|g.24499.CDS.2801.
- NADPH + H+ + 5-methyl-3-oxo-hexanoyl-ACP <-> NADP + 5-methyl-3-hydroxy-hexanoyl-ACP in the cytosol_0. 5-methyl-3-oxo-hexanoyl-ACP:NADP+ oxidoreductase (EC 1.1.1.0), encoded by kb|g.24499.CDS.587 or kb|g.24499.CDS.1628 or kb|g.24499.CDS.490 or kb|g.24499.CDS.4378 or kb|g.24499.CDS.2801.
- 5-methyl-3-hydroxy-hexanoyl-ACP -> H2O + 5-methyl-trans-hex-2-enoyl-ACP in the cytosol_0. 5-methyl-3-hydroxy-hexanoyl-ACP hydro-lyase (EC 4.2.1.0), encoded by unknown gene.
- NADH + H+ + 5-methyl-trans-hex-2-enoyl-ACP -> NAD + 5-methyl-hexanoyl-ACP in the cytosol_0. 5-methyl-trans-hex-2-enoyl-ACP:NAD+ oxidoreductase (A-specific) (EC 1.3.1.0), encoded by kb|g.24499.CDS.4975.
- NADPH + H+ + 4-methyl-3-oxo-pentanoyl-ACP <-> NADP + 4-methyl-3-hydroxy-pentanoyl-ACP in the cytosol_0. 4-methyl-3-oxo-pentanoyl-ACP:NADP+ oxidoreductase (EC 1.1.1.0), encoded by kb|g.24499.CDS.587 or kb|g.24499.CDS.1628 or kb|g.24499.CDS.490 or kb|g.24499.CDS.2801 or kb|g.24499.CDS.4378.
- NADPH + H+ + 4-methyl-3-oxo-hexanoyl-ACP <-> NADP + 4-methyl-3-hydroxy-hexanoyl-ACP in the cytosol_0. 4-methyl-3-oxo-hexanoyl-ACP:NADP+ oxidoreductase (EC 1.1.1.0), encoded by kb|g.24499.CDS.2801 or kb|g.24499.CDS.4378 or kb|g.24499.CDS.587 or kb|g.24499.CDS.1628 or kb|g.24499.CDS.490.
- 4-methyl-3-hydroxy-hexanoyl-ACP -> H2O + 4-methyl-trans-hex-2-enoyl-ACP in the cytosol_0. 4-methyl-3-hydroxy-hexanoyl-ACP hydro-lyase (EC 4.2.1.0), encoded by unknown gene.
- NADH + H+ + 4-methyl-trans-hex-2-enoyl-ACP -> NAD + 4-methyl-hexanoyl-ACP in the cytosol_0. 4-methyl-trans-hex-2-enoyl-ACP:NAD+ oxidoreductase (A-specific) (EC 1.3.1.0), encoded by kb|g.24499.CDS.4975.
- CTP + 1,2-ditetradecanoyl-sn-glycerol 3-phosphate <-> PPi + H+ + CDP-1,2-ditetradecanoylglycerol in the cytosol_0. CDP-diacylglycerol synthetase (n-C14:0) (EC 2.7.7.41), encoded by kb|g.24499.CDS.589.
- Glycerol-3-phosphate + CDP-1,2-ditetradecanoylglycerol <-> CMP + Phosphatidylglycerophosphate ditetradecanoyl in the cytosol_0. Phosphatidylglycerol synthase (n-C14:0) (EC 2.7.8.5), encoded by kb|g.24499.CDS.816.
- ATP + 1,2-Diacyl-sn-glycerol ditetradecanoyl <-> ADP + 1,2-ditetradecanoyl-sn-glycerol 3-phosphate in the cytosol_0. diacylglycerol kinase (n-C14:0) (EC 2.7.1.107), encoded by kb|g.24499.CDS.4904.
- H+ + Myristoyl-CoA + 1-tetradecanoyl-sn-glycerol 3-phosphate -> CoA + 1,2-ditetradecanoyl-sn-glycerol 3-phosphate in the cytosol_0. myristoyl-1-acylglycerol-3-phosphate O-acyltransferase (EC 2.3.1.51), encoded by kb|g.24499.CDS.3646.
- 24 UDP-N-acetylglucosamine + Anteisoheptadecanoyllipoteichoic acid (n=24), linked, unsubstituted <-> 24 UDP + Anteisoheptadecanoyllipoteichoic acid (n=24), linked, N-acetyl-D-glucosamine in the cytosol_0. anteisoheptadecanoyl-lipoteichoic acid synthesis (n=24), linked, N-acetylglucosamine substituted (EC 2.7.8.-), encoded by kb|g.24499.CDS.4143 or kb|g.24499.CDS.1924.
- H2O + Cyanate -> Carbamate in the cytosol_0. carbamate hydro-lyase (EC 4.2.1.104), encoded by kb|g.24499.CDS.4446.
- -> DNA replication in the cytosol_0. DNA replication, encoded by (kb|g.24499.CDS.2745) and (kb|g.24499.CDS.4129) and (kb|g.24499.CDS.4505) and (kb|g.24499.CDS.2109) and (kb|g.24499.CDS.3468) and (kb|g.24499.CDS.3251 or kb|g.24499.CDS.958) and (kb|g.24499.CDS.3592) and (kb|g.24499.CDS.4228) and (kb|g.24499.CDS.4204) and (kb|g.24499.CDS.1585 or kb|g.24499.CDS.2364 or kb|g.24499.CDS.1884) and (kb|g.24499.CDS.1220 or kb|g.24499.CDS.2751) and (kb|g.24499.CDS.5064 or kb|g.24499.CDS.5024) and (kb|g.24499.CDS.2176 or kb|g.24499.CDS.1807) and (kb|g.24499.CDS.5033) and (kb|g.24499.CDS.331) and (kb|g.24499.CDS.4435) and (kb|g.24499.CDS.3866).
- ATP + Guanidinoethyl methyl phosphate <-> ADP + H+ + N'-Phosphoguanidinoethyl methyl phosphate in the cytosol_0. ATP:guanidinoethyyl-methyl-phosphate phosphotransferase (EC 2.7.3.7), encoded by kb|g.24499.CDS.403.
- Succinylbenzoyl-CoA -> CoA + 1-4-Dihydroxy-2-naphthoate in the cytosol_0. O-Succinylbenzoyl-CoA 1,4-dihydroxy-2-naphthoate-lyase (EC 4.1.3.36), encoded by kb|g.24499.CDS.613.
- FADH2 + Ubiquinone-8 -> FAD + H+ + Ubiquinol-8 in the cytosol_0. succinate dehyrdogenase, encoded by (kb|g.24499.CDS.1498) and (kb|g.24499.CDS.1491).
- CMP-N-acetylneuraminate + GT1a <-> CMP + H+ + GQ1 in the cytosol_0. rxn03463 (EC 2.4.99.8), encoded by kb|g.24499.CDS.1570.
- ATP + Nucleoside phosphate <-> ADP + NDP in the cytosol_0. ATP:nucleoside-phosphate phosphotransferase (EC 2.7.4.4), encoded by kb|g.24499.CDS.3918.
- NADP + 2,6-Dioxo-6-phenylhexanoate <-> NADPH + H+ + 2,6-Dioxo-6-phenylhexa-3-enoate in the cytosol_0. 2,6-dioxo-6-phenylhexanoate:NADP+ delta2-oxidoreductase (EC 1.3.1.40), encoded by kb|g.24499.CDS.4782.
- ATP + 1,2-Diacyl-sn-glycerol ditetradec-7-enoyl <-> ADP + 1,2-ditetradec-7-enoyl-sn-glycerol 3-phosphate in the cytosol_0. diacylglycerol kinase (n-C14:1) (EC 2.7.1.107), encoded by kb|g.24499.CDS.4904.
- CTP + 1,2-ditetradec-7-enoyl-sn-glycerol 3-phosphate <-> PPi + H+ + CDP-1,2-ditetradec-7-enoylglycerol in the cytosol_0. CDP-diacylglycerol synthetase (n-C14:1) (EC 2.7.7.41), encoded by kb|g.24499.CDS.589.
- Glycerol-3-phosphate + CDP-1,2-ditetradec-7-enoylglycerol <-> CMP + Phosphatidylglycerophosphate ditetradec-7-enoyl in the cytosol_0. Phosphatidylglycerol synthase (n-C14:1) (EC 2.7.8.5), encoded by kb|g.24499.CDS.816.
- H2O + Glycerophosphoglycerol -> H+ + Glycerol-3-phosphate + Glycerol in the cytosol_0. Glycerophosphodiester phosphodiesterase (Glycerophosphoglycerol) (EC 3.1.4.46), encoded by kb|g.24499.CDS.1889.
- H+ + Glycerol-3-phosphate + Octadecanoyl-ACP -> ACP + 1-octadecanoyl-sn-glycerol 3-phosphate in the cytosol_0. glycerol-3-phosphate acyltransferase (C18:0) (EC 2.3.1.15), encoded by (kb|g.24499.CDS.2371) and (kb|g.24499.CDS.246).
- 2 H+ + Octadecanoyl-ACP + 1-octadecanoyl-sn-glycerol 3-phosphate -> ACP + 1,2-dioctadecanoyl-sn-glycerol 3-phosphate in the cytosol_0. 1-octadecanoyl-sn-glycerol 3-phosphate O-acyltransferase (n-C18:0) (EC 2.3.1.51), encoded by kb|g.24499.CDS.3646.
- Glycerol-3-phosphate + CDP-1,2-dihexadecanoylglycerol <-> CMP + Phosphatidylglycerophosphate dihexadecanoyl in the cytosol_0. Phosphatidylglycerol synthase (n-C16:0) (EC 2.7.8.5), encoded by kb|g.24499.CDS.816.
- Glycerol-3-phosphate + CDP-1,2-dioctadec-11-enoylglycerol <-> CMP + Phosphatidylglycerophosphate dioctadec-11-enoyl in the cytosol_0. Phosphatidylglycerol synthase (n-C18:1) (EC 2.7.8.5), encoded by kb|g.24499.CDS.816.
- Glycerol-3-phosphate + Myristoyl-ACP -> ACP + 1-tetradecanoyl-sn-glycerol 3-phosphate in the cytosol_0. glycerol-3-phosphate acyltransferase (C14:0) (EC 2.3.1.15), encoded by (kb|g.24499.CDS.2371) and (kb|g.24499.CDS.246).
- 2 H+ + Glycerol-3-phosphate + Octadecenoyl-ACP -> ACP + 1-octadec-11-enoyl-sn-glycerol 3-phosphate in the cytosol_0. glycerol-3-phosphate acyltransferase (C18:1) (EC 2.3.1.15), encoded by (kb|g.24499.CDS.2371) and (kb|g.24499.CDS.246).
- H+ + Octadecenoyl-ACP + 1-octadec-11-enoyl-sn-glycerol 3-phosphate -> ACP + 1,2-dioctadec-11-enoyl-sn-glycerol 3-phosphate in the cytosol_0. 1-octadec-7-enoyl-sn-glycerol 3-phosphate O-acyltransferase (n-C18:1) (EC 2.3.1.51), encoded by kb|g.24499.CDS.3646.
- ATP + 1,2-Diacyl-sn-glycerol dioctadec-11-enoyl <-> ADP + 1,2-dioctadec-11-enoyl-sn-glycerol 3-phosphate in the cytosol_0. diacylglycerol kinase (n-C18:1) (EC 2.7.1.107), encoded by kb|g.24499.CDS.4904.
- CTP + 1,2-dioctadec-11-enoyl-sn-glycerol 3-phosphate <-> PPi + H+ + CDP-1,2-dioctadec-11-enoylglycerol in the cytosol_0. CDP-diacylglycerol synthetase (n-C18:1) (EC 2.7.7.41), encoded by kb|g.24499.CDS.589.
- 2 H+ + Glycerol-3-phosphate + Tetradecenoyl-ACP -> ACP + 1-tetradec-7-enoyl-sn-glycerol 3-phosphate in the cytosol_0. glycerol-3-phosphate acyltransferase (C14:1) (EC 2.3.1.15), encoded by (kb|g.24499.CDS.246) and (kb|g.24499.CDS.2371).
- H+ + Tetradecenoyl-ACP + 1-tetradec-7-enoyl-sn-glycerol 3-phosphate -> ACP + 1,2-ditetradec-7-enoyl-sn-glycerol 3-phosphate in the cytosol_0. 1-tetradec-7-enoyl-sn-glycerol 3-phosphate O-acyltransferase (n-C14:1) (EC 2.3.1.51), encoded by kb|g.24499.CDS.3646.
- H+ + Glycerol-3-phosphate + Palmitoyl-CoA -> CoA + 1-hexadecanoyl-sn-glycerol 3-phosphate in the cytosol_0. glycerol 3 phosphate acyl coa acyltransferase 16 0 (EC 2.3.1.15), encoded by (kb|g.24499.CDS.246) and (kb|g.24499.CDS.2371).
- H+ + Palmitoyl-ACP + 1-hexadecanoyl-sn-glycerol 3-phosphate -> ACP + 1,2-dihexadecanoyl-sn-glycerol 3-phosphate in the cytosol_0. 1-hexadecanoyl-sn-glycerol 3-phosphate O-acyltransferase (n-C16:0) (EC 2.3.1.51), encoded by kb|g.24499.CDS.3646.
- ATP + 1,2-Diacyl-sn-glycerol dihexadecanoyl <-> ADP + 1,2-dihexadecanoyl-sn-glycerol 3-phosphate in the cytosol_0. diacylglycerol kinase (n-C16:0) (EC 2.7.1.107), encoded by kb|g.24499.CDS.4904.
- CTP + 1,2-dihexadecanoyl-sn-glycerol 3-phosphate <-> PPi + H+ + CDP-1,2-dihexadecanoylglycerol in the cytosol_0. CDP-diacylglycerol synthetase (n-C16:0) (EC 2.7.7.41), encoded by kb|g.24499.CDS.589.
- Palmitoyl-CoA + 1-hexadecanoyl-sn-glycerol 3-phosphate -> CoA + 1,2-dihexadecanoyl-sn-glycerol 3-phosphate in the cytosol_0. palmitoyl-1-acylglycerol-3-phosphate O-acyltransferase (EC 2.3.1.51), encoded by kb|g.24499.CDS.3646.
- 2 H+ + Glycerol-3-phosphate + Hexadecenoyl-ACP -> ACP + 1-hexadec-9-enoyl-sn-glycerol 3-phosphate in the cytosol_0. glycerol-3-phosphate acyltransferase (C16:1) (EC 2.3.1.15), encoded by (kb|g.24499.CDS.2371) and (kb|g.24499.CDS.246).
- H+ + Hexadecenoyl-ACP + 1-hexadec-9-enoyl-sn-glycerol 3-phosphate -> ACP + 1,2-dihexadec-9-enoyl-sn-glycerol 3-phosphate in the cytosol_0. 1-hexadec-7-enoyl-sn-glycerol 3-phosphate O-acyltransferase (n-C16:1) (EC 2.3.1.51), encoded by kb|g.24499.CDS.3646.
- CTP + 1,2-dihexadec-9-enoyl-sn-glycerol 3-phosphate <-> PPi + H+ + CDP-1,2-dihexadec-9-enoylglycerol in the cytosol_0. CDP-diacylglycerol synthetase (n-C16:1) (EC 2.7.7.41), encoded by kb|g.24499.CDS.589.
- Glycerol-3-phosphate + CDP-1,2-dihexadec-9-enoylglycerol <-> CMP + Phosphatidylglycerophosphate dihexadec-9-enoyl in the cytosol_0. Phosphatidylglycerol synthase (n-C16:1) (EC 2.7.8.5), encoded by kb|g.24499.CDS.816.
- ATP + 1,2-Diacyl-sn-glycerol dihexadec-9-enoyl <-> ADP + 1,2-dihexadec-9-enoyl-sn-glycerol 3-phosphate in the cytosol_0. diacylglycerol kinase (n-C16:1) (EC 2.7.1.107), encoded by kb|g.24499.CDS.4904.
- 2 H+ + Glycerol-3-phosphate + Palmitoyl-ACP -> ACP + 1-hexadecanoyl-sn-glycerol 3-phosphate in the cytosol_0. glycerol-3-phosphate acyltransferase (C16:0) (EC 2.3.1.15), encoded by (kb|g.24499.CDS.2371) and (kb|g.24499.CDS.246).
- NADP + Thiomorpholine 3-carboxylate <-> NADPH + H+ + 3,4-Dehydrothiomorpholine-3-carboxylate in the cytosol_0. thiomorpholine-3-carboxylate:NADP+ 5,6-oxidoreductase (EC 1.5.1.25), encoded by kb|g.24499.CDS.2036.
- NAD + Thiomorpholine 3-carboxylate <-> NADH + H+ + 3,4-Dehydrothiomorpholine-3-carboxylate in the cytosol_0. thiomorpholine-3-carboxylate:NAD+ 5,6-oxidoreductase (EC 1.5.1.25), encoded by kb|g.24499.CDS.2036.
- NADH + H+ + 2-C-methyl-D-erythritol2-4-cyclodiphosphate -> H2O + NAD + 1-Hydroxy-2-methyl-2-butenyl 4-diphosphate in the cytosol_0. 2C methyl D erythritol 2 4 cyclodiphosphate dehydratase, encoded by kb|g.24499.CDS.480.
- CMP-N-acetylneuraminate + GD1a <-> CMP + H+ + GT1b in the cytosol_0. rxn03185 (EC 2.4.99.8), encoded by kb|g.24499.CDS.1570.
- NAD + (R)-Mandelate <-> NADH + H+ + Benzoylformate in the cytosol_0. rxn02687 (EC 1.1.1.379, 1.2.1.-), encoded by kb|g.24499.CDS.2684.
- NADH + 2 H+ + Riboflavin <-> NAD + Reduced riboflavin in the cytosol_0. reduced riboflavin NAD oxidoreductase (EC 1.5.1.30, 1.5.1.41), encoded by kb|g.24499.CDS.2173.
- NAD + TTP <-> NADP + H+ + dTDP in the cytosol_0. NAD kinase (dTTP) (EC 2.7.1.23), encoded by kb|g.24499.CDS.2418 or kb|g.24499.CDS.5021.
- 24 UDP-N-acetylglucosamine + Palmitoyllipoteichoic acid (n=24), linked, unsubstituted <-> 24 UDP + Palmitoyllipoteichoic acid (n=24), linked, N-acetyl-D-glucosamine in the cytosol_0. palmitoyl-lipoteichoic acid synthesis (n=24), linked, N-acetylglucosamine substituted (EC 2.7.8.-), encoded by kb|g.24499.CDS.4143 or kb|g.24499.CDS.1924.
- H2O + gly-pro-L -> Glycine + L-Proline in the cytosol_0. methionyl aminopeptidase, encoded by ((kb|g.24499.CDS.4232 or kb|g.24499.CDS.3134)) or ((kb|g.24499.CDS.3457)).
- O2 + 2 2-Methylbutyryl-CoA -> 2 H2O + 2 Tiglyl-CoA in the cytosol_0. (S)-2-methylbutanoyl-CoA:oxygen 2,3-oxidoreductase (EC 1.3.99.2), encoded by kb|g.24499.CDS.1470 or kb|g.24499.CDS.3989 or kb|g.24499.CDS.4530 or kb|g.24499.CDS.4247.
- ATP + CoA + fa4 -> PPi + AMP + fa4coa in the cytosol_0. FACOAL150(anteiso) (EC 6.2.1.3), encoded by kb|g.24499.CDS.2037 or kb|g.24499.CDS.767 or kb|g.24499.CDS.563 or kb|g.24499.CDS.4752 or kb|g.24499.CDS.867 or kb|g.24499.CDS.302 or kb|g.24499.CDS.4557 or kb|g.24499.CDS.368 or kb|g.24499.CDS.1629 or kb|g.24499.CDS.685 or kb|g.24499.CDS.590 or kb|g.24499.CDS.2520 or kb|g.24499.CDS.363 or kb|g.24499.CDS.182 or kb|g.24499.CDS.4824 or kb|g.24499.CDS.759 or kb|g.24499.CDS.72 or kb|g.24499.CDS.438 or kb|g.24499.CDS.4898 or kb|g.24499.CDS.4147 or kb|g.24499.CDS.70 or kb|g.24499.CDS.687.
- 0.5 O2 + H+ + Precorrin 3A <-> Precorrin 3B in the cytosol_0. Precorrin 3A + Oxygen <=> Precorrin 3B, encoded by kb|g.24499.CDS.2752.
- L-Lactate + Ubiquinone-8 -> Pyruvate + Ubiquinol-8 in the cytosol_0. lactate oxidation (EC 1.1.2.3), encoded by kb|g.24499.CDS.3179.
- CO2 + Acetyl-CoA + H+ + Reducedferredoxin <-> CoA + Pyruvate + Oxidizedferredoxin in the cytosol_0. pyruvate ferredoxin oxidoreductase (EC 1.2.7.1), encoded by kb|g.24499.CDS.2773.
- H2O + FAD + H+ + D-Alanine <-> NH3 + Pyruvate + FADH2 in the cytosol_0. D-Amino acid dehydrogenase (EC 1.4.99.1), encoded by kb|g.24499.CDS.100.
- TPP + ALCTT <-> Pyruvate + 2-Hydroxyethyl-ThPP in the cytosol_0. 2-Acetolactate pyruvate-lyase (carboxylating) (EC 2.2.1.6), encoded by (kb|g.24499.CDS.557 or kb|g.24499.CDS.4914) and (kb|g.24499.CDS.141).
- Pyruvate + D-Arabinose -> KDO in the cytosol_0. 3 deoxy D manno octulosonate D arabinose lyase pyruvate forming (EC 4.1.2.23), encoded by unknown gene.
- 2-Oxobutyrate + 2-Hydroxyethyl-ThPP <-> TPP + 2-Aceto-2-hydroxybutanoate in the cytosol_0. (S)-2-Aceto-2-hydroxybutanoate pyruvate-lyase (carboxylating) (EC 2.2.1.6), encoded by (kb|g.24499.CDS.4914 or kb|g.24499.CDS.557) and (kb|g.24499.CDS.141).
- 3 H2O + H2S + 3 Oxidizedferredoxin <-> 6 H+ + Sulfite + 3 Reducedferredoxin in the cytosol_0. sulphite reductase (EC 1.8.7.1), encoded by kb|g.24499.CDS.5108.
- 24 UDP-N-acetylglucosamine + Anteisopentadecanoyllipoteichoic acid (n=24), linked, unsubstituted <-> 24 UDP + Anteisopentadecanoyllipoteichoic acid (n=24), linked, N-acetyl-D-glucosamine in the cytosol_0. anteisopentadecanoyl-lipoteichoic acid synthesis (n=24), linked, N-acetylglucosamine substituted (EC 2.7.8.-), encoded by kb|g.24499.CDS.4143 or kb|g.24499.CDS.1924.
- H2O + H+ + Biuret <-> CO2 + NH3 + Urea in the cytosol_0. Biuret amidohydrolase (EC 3.5.1.84), encoded by kb|g.24499.CDS.1583 or kb|g.24499.CDS.1161 or kb|g.24499.CDS.4650.
- D-Ribose <-> D-Ribulose in the cytosol_0. D ribose aldose ketose isomerase (EC 5.3.1.20), encoded by kb|g.24499.CDS.3684.